caujManual5a (davinsaviro/21soilGEMs): Butanoate metabolism
Organism: an organism or community that the file does not name
34 reactions and 76 genes.

1. (R)-Malate:NAD+ oxidoreductase (decarboxylating) (R00215), EC 1.1.1.83
   NAD+ + (R)-Malate <-> NADH + CO2 + Pyruvate + H+  (cytoplasm)
   Genes: Cau_ji_chr_4388
   Note: Included by getKEGGModelForOrganism (using HMMs)

2. pyruvate:pyruvate acetaldehydetransferase (decarboxylating); (R00226), EC 2.2.1.6
   CO2 + (S)-2-Acetolactate <-> 2 Pyruvate  (cytoplasm)
   Genes: Cau_ji_chr_1469 or Cau_ji_chr_1468
   Note: Included by getKEGGModelForOrganism (using HMMs)

3. 4-aminobutanoate:pyruvate aminotransferase (R10178), EC 2.6.1.96
   Pyruvate + 4-Aminobutanoate <-> L-Alanine + Succinate semialdehyde  (cytoplasm)
   Genes: Cau_ji_chr_0854 or Cau_ji_pla_0424
   Note: Included by getKEGGModelForOrganism (using HMMs)

4. succinate-semialdehyde:NAD+ oxidoreductase (R00713), EC 1.2.1.16, 1.2.1.24
   H2O + NAD+ + Succinate semialdehyde <-> NADH + Succinate + H+  (cytoplasm)
   Genes: Cau_ji_chr_0845 or Cau_ji_chr_0846 or Cau_ji_pla_0425
   Note: Included by getKEGGModelForOrganism (using HMMs)

5. succinyl-CoA:acetoacetate CoA-transferase (R00410), EC 2.8.3.5
   Succinyl-CoA + Acetoacetate <-> Succinate + Acetoacetyl-CoA  (cytoplasm)
   Genes: Cau_ji_chr_0268 or Cau_ji_chr_0269
   Note: Included by getKEGGModelForOrganism (using HMMs)

6. succinate-semialdehyde:NADP+ oxidoreductase (R00714), EC 1.2.1.16, 1.2.1.79
   H2O + NADP+ + Succinate semialdehyde <-> NADPH + Succinate + H+  (cytoplasm)
   Genes: Cau_ji_chr_0845 or Cau_ji_chr_0846 or Cau_ji_pla_0425
   Note: Included by getKEGGModelForOrganism (using HMMs)

7. succinate:quinone oxidoreductase (R02164), EC 1.3.5.1, 1.3.5.4
   Succinate + Quinone <-> Fumarate + Hydroquinone (C15603)  (cytoplasm)
   Genes: Cau_ji_chr_4412 or Cau_ji_chr_4411
   Note: Included by getKEGGModelForOrganism (using HMMs)

8. acetyl-CoA:acetyl-CoA C-acetyltransferase (R00238), EC 2.3.1.9, 2.3.1.16
   2 Acetyl-CoA <-> CoA + Acetoacetyl-CoA  (cytoplasm)
   Genes: Cau_ji_chr_0396 or Cau_ji_chr_1679 or Cau_ji_chr_3475 or Cau_ji_chr_0056 or Cau_ji_chr_0392
   Note: Included by getKEGGModelForOrganism (using HMMs)

9. Acetoacetate:CoA ligase (AMP-forming) (R01357), EC 6.2.1.16
   ATP + CoA + Acetoacetate <-> Diphosphate + AMP + Acetoacetyl-CoA  (cytoplasm)
   Genes: Cau_ji_chr_4143
   Note: Included by getKEGGModelForOrganism (using HMMs)

10. (S)-3-Hydroxybutanoyl-CoA:NAD+ oxidoreductase (R01975), EC 1.1.1.35
   NAD+ + (S)-3-Hydroxybutanoyl-CoA <-> NADH + H+ + Acetoacetyl-CoA  (cytoplasm)
   Genes: Cau_ji_chr_0792 or Cau_ji_chr_4128 or Cau_ji_chr_3652
   Note: Included by getKEGGModelForOrganism (using HMMs)

11. (S)-3-Hydroxybutanoyl-CoA:NADP+ oxidoreductase (R01976), EC 1.1.1.157
   NADP+ + (S)-3-Hydroxybutanoyl-CoA <-> NADPH + H+ + Acetoacetyl-CoA  (cytoplasm)
   Genes: Cau_ji_chr_0792
   Note: Included by getKEGGModelForOrganism (using HMMs)

12. (R)-3-Hydroxybutanoyl-CoA:NADP+ oxidoreductase (R01977), EC 1.1.1.36
   NADP+ + (R)-3-Hydroxybutanoyl-CoA <-> NADPH + H+ + Acetoacetyl-CoA  (cytoplasm)
   Genes: Cau_ji_chr_0397
   Note: Included by getKEGGModelForOrganism (using HMMs)

13. acetyl-CoA:acetoacetyl-CoA C-acetyltransferase (thioester-hydrolysing, carboxymethyl-forming) (R01978), EC 2.3.3.10
   CoA + (S)-3-Hydroxy-3-methylglutaryl-CoA <-> H2O + Acetyl-CoA + Acetoacetyl-CoA  (cytoplasm)
   Genes: Cau_ji_chr_2004
   Note: Included by getKEGGModelForOrganism (using HMMs)

14. butanoyl-CoA:acetate CoA-transferase (R01179), EC 2.8.3.8
   Acetate + Butanoyl-CoA <-> Acetyl-CoA + Butanoic acid  (cytoplasm)
   Genes: Cau_ji_chr_0268 or Cau_ji_chr_0269
   Note: Included by getKEGGModelForOrganism (using HMMs)

15. (S)-3-hydroxy-3-methylglutaryl-CoA acetoacetate-lyase (acetyl-CoA-forming) (R01360), EC 4.1.3.4
   (S)-3-Hydroxy-3-methylglutaryl-CoA <-> Acetyl-CoA + Acetoacetate  (cytoplasm)
   Genes: Cau_ji_chr_0388
   Note: Included by getKEGGModelForOrganism (using HMMs)

16. (R)-3-Hydroxybutanoate:NAD+ oxidoreductase (R01361), EC 1.1.1.30
   NAD+ + (R)-3-Hydroxybutanoate <-> NADH + H+ + Acetoacetate  (cytoplasm)
   Genes: Cau_ji_chr_3113
   Note: Included by getKEGGModelForOrganism (using HMMs)

17. Butanoate:CoA ligase (AMP-forming) (R01176), EC 6.2.1.2
   ATP + CoA + Butanoic acid <-> Diphosphate + AMP + Butanoyl-CoA  (cytoplasm)
   Genes: Cau_ji_chr_4143
   Note: Included by getKEGGModelForOrganism (using HMMs)

18. butanal:NAD+ oxidoreductase (CoA-acylating) (R01172), EC 1.2.1.10, 1.2.1.57, 1.2.1.87
   NAD+ + CoA + Butanal <-> NADH + H+ + Butanoyl-CoA  (cytoplasm)
   Genes: Cau_ji_chr_0695
   Note: Included by getKEGGModelForOrganism (using HMMs)

19. butanoyl-CoA:electron-transfer flavoprotein 2,3-oxidoreductase (R01175), EC 1.3.3.6, 1.3.8.1, 1.3.8.7, 1.3.99.-
   FAD + Butanoyl-CoA <-> Crotonoyl-CoA + FADH2  (cytoplasm)
   Genes: Cau_ji_chr_1823 or Cau_ji_chr_4110 or Cau_ji_chr_1716 or Cau_ji_chr_4123 or Cau_ji_chr_1230 or Cau_ji_chr_0755 or Cau_ji_chr_0743
   Note: Included by getKEGGModelForOrganism (using HMMs)

20. (S)-3-hydroxybutanoyl-CoA hydro-lyase (R03026), EC 4.2.1.17
   (S)-3-Hydroxybutanoyl-CoA <-> H2O + Crotonoyl-CoA  (cytoplasm)
   Genes: Cau_ji_chr_4128 or Cau_ji_chr_3652 or Cau_ji_chr_4637 or Cau_ji_chr_2663 or Cau_ji_chr_1069 or Cau_ji_chr_4634
   Note: Included by getKEGGModelForOrganism (using HMMs)

21. (3R)-3-hydroxybutanoyl-CoA hydro-lyase (R03027), EC 4.2.1.55
   (R)-3-Hydroxybutanoyl-CoA <-> H2O + Crotonoyl-CoA  (cytoplasm)
   Genes: Cau_ji_chr_0774 or Cau_ji_chr_4318
   Note: Included by getKEGGModelForOrganism (using HMMs)

22. butanoyl-CoA:NADP+ 2,3-oxidoreductase (R09738), EC 1.3.1.86
   NADP+ + Butanoyl-CoA <-> NADPH + H+ + Crotonoyl-CoA  (cytoplasm)
   Genes: Cau_ji_chr_4328
   Note: Included by getKEGGModelForOrganism (using HMMs)

23. 4-hydroxybutanoate:NAD+ oxidoreductase (R01644), EC 1.1.1.61
   NAD+ + 4-Hydroxybutanoic acid <-> NADH + H+ + Succinate semialdehyde  (cytoplasm)
   Genes: Cau_ji_chr_1828
   Note: Included by getKEGGModelForOrganism (using HMMs)

24. 4-aminobutanoate:2-oxoglutarate aminotransferase (R01648), EC 2.6.1.19
   2-Oxoglutarate + 4-Aminobutanoate <-> L-Glutamate + Succinate semialdehyde  (cytoplasm)
   Genes: Cau_ji_chr_1636 or Cau_ji_chr_0843 or Cau_ji_chr_0854 or Cau_ji_pla_0424 or Cau_ji_chr_2061
   Note: Included by getKEGGModelForOrganism (using HMMs)

25. succinate-semialdehyde:NADP+ oxidoreductase (CoA-acylating) (R09280), EC 1.2.1.76
   NADPH + H+ + Succinyl-CoA <-> NADP+ + CoA + Succinate semialdehyde  (cytoplasm)
   Genes: Cau_ji_chr_0845 or Cau_ji_chr_0846 or Cau_ji_pla_0425
   Note: Included by getKEGGModelForOrganism (using HMMs)

26. 4-hydroxybutanoate:NADP+ oxidoreductase (R09281), EC 1.1.1.-
   NADP+ + 4-Hydroxybutanoic acid <-> NADPH + H+ + Succinate semialdehyde  (cytoplasm)
   Genes: Cau_ji_chr_3767 or Cau_ji_chr_1338 or Cau_ji_chr_1828 or Cau_ji_chr_1816 or Cau_ji_chr_3587
   Note: Included by getKEGGModelForOrganism (using HMMs)

27. (R)-Acetoin:NAD+ oxidoreductase (R02855), EC 1.1.1.303
   NADH + H+ + Diacetyl -> NAD+ + (R)-Acetoin  (cytoplasm)
   Genes: Cau_ji_chr_3767 or Cau_ji_chr_3990 or Cau_ji_chr_1338 or Cau_ji_pla_0353 or Cau_ji_chr_3113 or Cau_ji_chr_0554 or Cau_ji_chr_0397 or Cau_ji_chr_3969 or Cau_ji_chr_2158 or Cau_ji_chr_0014 or Cau_ji_chr_2968 or Cau_ji_chr_1169 or Cau_ji_chr_0119 or Cau_ji_chr_2794 or Cau_ji_pla_0077 or Cau_ji_chr_2666 or Cau_ji_chr_3415 or Cau_ji_chr_3613 or Cau_ji_chr_3482 or Cau_ji_chr_1539 or Cau_ji_chr_1173 or Cau_ji_chr_0414 or Cau_ji_chr_1977 or Cau_ji_chr_3224 or Cau_ji_chr_4636 or Cau_ji_chr_0690 or Cau_ji_chr_3296 or Cau_ji_chr_1813 or Cau_ji_pla_0357 or Cau_ji_chr_4560
   Note: Included by getKEGGModelForOrganism (using HMMs)

28. (R,R)-Butane-2,3-diol:NAD+ oxidoreductase (R02946), EC 1.1.1.4
   NAD+ + (R,R)-Butane-2,3-diol <-> NADH + H+ + (R)-Acetoin  (cytoplasm)
   Genes: Cau_ji_chr_3767 or Cau_ji_chr_3990 or Cau_ji_chr_1338 or Cau_ji_pla_0353 or Cau_ji_chr_3113 or Cau_ji_chr_0554 or Cau_ji_chr_0397 or Cau_ji_chr_3969 or Cau_ji_chr_2158 or Cau_ji_chr_0014 or Cau_ji_chr_2968 or Cau_ji_chr_1169 or Cau_ji_chr_0119 or Cau_ji_chr_2794 or Cau_ji_pla_0077 or Cau_ji_chr_2666 or Cau_ji_chr_3415 or Cau_ji_chr_3613 or Cau_ji_chr_3482 or Cau_ji_chr_1539 or Cau_ji_chr_1173 or Cau_ji_chr_0414 or Cau_ji_chr_1977 or Cau_ji_chr_3224 or Cau_ji_chr_4636 or Cau_ji_chr_0690 or Cau_ji_chr_3296 or Cau_ji_chr_1813 or Cau_ji_pla_0357 or Cau_ji_chr_4560
   Note: Included by getKEGGModelForOrganism (using HMMs)

29. meso-2,3-butanediol:NAD+ oxidoreductase [(R)-acetoin forming] (R10505), EC 1.1.1.-
   NAD+ + meso-2,3-Butanediol <-> NADH + H+ + (R)-Acetoin  (cytoplasm)
   Genes: Cau_ji_chr_3113 or Cau_ji_chr_0554 or Cau_ji_chr_0397 or Cau_ji_chr_3969 or Cau_ji_chr_2158 or Cau_ji_chr_0014 or Cau_ji_chr_2653 or Cau_ji_chr_2968 or Cau_ji_chr_1169 or Cau_ji_chr_0119 or Cau_ji_chr_2794 or Cau_ji_pla_0077 or Cau_ji_chr_2666 or Cau_ji_chr_3415 or Cau_ji_chr_3613 or Cau_ji_chr_3482 or Cau_ji_chr_1539 or Cau_ji_chr_1173 or Cau_ji_chr_0414 or Cau_ji_chr_1977 or Cau_ji_chr_3224 or Cau_ji_chr_4636 or Cau_ji_chr_0690 or Cau_ji_chr_3296 or Cau_ji_chr_1813 or Cau_ji_pla_0357 or Cau_ji_chr_4560
   Note: Included by getKEGGModelForOrganism (using HMMs)

30. (S)-3-Hydroxybutanoyl-CoA 3-epimerase (R03276), EC 5.1.2.3
   (S)-3-Hydroxybutanoyl-CoA <-> (R)-3-Hydroxybutanoyl-CoA  (cytoplasm)
   Genes: Cau_ji_chr_4128 or Cau_ji_chr_3652
   Note: Included by getKEGGModelForOrganism (using HMMs)

31. (S,S)-Butane-2,3-diol:NAD+ oxidoreductase (R03707), EC 1.1.1.76
   NAD+ + (S,S)-Butane-2,3-diol <-> NADH + H+ + (S)-Acetoin  (cytoplasm)
   Genes: Cau_ji_chr_3113 or Cau_ji_chr_0554 or Cau_ji_chr_0397 or Cau_ji_chr_3969 or Cau_ji_chr_2158 or Cau_ji_chr_0014 or Cau_ji_chr_2653 or Cau_ji_chr_2968 or Cau_ji_chr_1169 or Cau_ji_chr_0119 or Cau_ji_chr_2794 or Cau_ji_pla_0077 or Cau_ji_chr_2666 or Cau_ji_chr_3415 or Cau_ji_chr_3613 or Cau_ji_chr_3482 or Cau_ji_chr_1539 or Cau_ji_chr_1173 or Cau_ji_chr_0414 or Cau_ji_chr_1977 or Cau_ji_chr_3224 or Cau_ji_chr_4636 or Cau_ji_chr_0690 or Cau_ji_chr_3296 or Cau_ji_chr_1813 or Cau_ji_pla_0357 or Cau_ji_chr_4560
   Note: Included by getKEGGModelForOrganism (using HMMs)

32. meso-2,3-butanediol:NAD+ oxidoreductase [(S)-acetoin forming] (R10504), EC 1.1.1.-
   NAD+ + meso-2,3-Butanediol <-> NADH + H+ + (S)-Acetoin  (cytoplasm)
   Genes: Cau_ji_chr_3767 or Cau_ji_chr_3990 or Cau_ji_chr_1338 or Cau_ji_pla_0353
   Note: Included by getKEGGModelForOrganism (using HMMs)

33. rxn06858 (R05118), EC 3.1.1.75
   H2O + Poly-beta-hydroxybutyrate <-> (R)-3-((R)-3-Hydroxybutanoyloxy)butanoate + Poly[(R)-3-hydroxybutanoate]x  (cytoplasm)
   Genes: Cau_ji_chr_0115
   Note: Included by getKEGGModelForOrganism (using HMMs)

34. (S)-acetoin:NAD+ oxidoreductase (R09078), EC 1.1.1.304
   NADH + H+ + Diacetyl -> NAD+ + (S)-Acetoin  (cytoplasm)
   Genes: Cau_ji_chr_3113 or Cau_ji_chr_0554 or Cau_ji_chr_0397 or Cau_ji_chr_3969 or Cau_ji_chr_2158 or Cau_ji_chr_0014 or Cau_ji_chr_2653 or Cau_ji_chr_2968 or Cau_ji_chr_1169 or Cau_ji_chr_0119 or Cau_ji_chr_2794 or Cau_ji_pla_0077 or Cau_ji_chr_2666 or Cau_ji_chr_3415 or Cau_ji_chr_3613 or Cau_ji_chr_3482 or Cau_ji_chr_1539 or Cau_ji_chr_1173 or Cau_ji_chr_0414 or Cau_ji_chr_1977 or Cau_ji_chr_3224 or Cau_ji_chr_4636 or Cau_ji_chr_0690 or Cau_ji_chr_3296 or Cau_ji_chr_1813 or Cau_ji_pla_0357 or Cau_ji_chr_4560
   Note: Included by getKEGGModelForOrganism (using HMMs)